Path2Models BMID000000141136: Reactions with no subsystem (part 2 of 2)
Organism: Methanococcus maripaludis X1
270 reactions and 262 genes.

127. MNXR63378_i
   NADH(2-) + CO(2) + 2-oxobutanoate ⇌ β-methyl-D-malate + NAD(+)  (intracellular)
   Genes: MetaCyc_GH1C_768_MONOMER

128. MNXR64215_i, EC 1.1.1.-
   H2O + 2 NAD(+) + UDP-N-acetyl-alpha-D-mannosamine ⇌ 3 H(+) + 2 NADH(2-) + UDP-N-acetyl-beta-D-mannosaminouronate  (intracellular)
   Genes: MetaCyc_GH1C_556_MONOMER

129. MNXR22349_i
   NADH(2-) + H2O ⇌ (6R)-6beta-hydroxy-1,4,5,6-tetrahydronicotinamide adenine dinucleotide  (intracellular)

130. MNXR22348_i
   NADH(2-) + H2O ⇌ (6S)-6beta-hydroxy-1,4,5,6-tetrahydronicotinamide adenine dinucleotide  (intracellular)

131. MNXR20704_i, EC 1.2.1.3
   H2O + octanal + NAD(+) ⇌ 2 H(+) + NADH(2-) + octanoate  (intracellular)
   Genes: MetaCyc_GH1C_1583_MONOMER or MetaCyc_GH1C_1647_MONOMER

132. MNXR22918_i, EC 1.8.1.4
   H(+) + NADH(2-) + an [apo BCAA dehydrogenase E2 protein] N6-lipoyl-L-lysine ⇌ an [apo BCAA dehydrogenase E2 protein] N6-dihydrolipoyl-L-lysine + NAD(+)  (intracellular)

133. MNXR37192_i, EC 2.3.1.168
   2-methylbutanoyl-CoA + an [apo BCAA dehydrogenase E2 protein] N6-dihydrolipoyl-L-lysine ⇌ [lipoamide acyltransferase] N6-S-[2-methylbutanoyl]dihydrolipoyl-L-lysine + CoA  (intracellular)

134. MNXR20554_i, EC 1.2.4.4
   (S)-3-methyl-2-oxovalerate + an [apo BCAA dehydrogenase E2 protein] N6-lipoyl-L-lysine ⇌ [lipoamide acyltransferase] N6-S-[2-methylbutanoyl]dihydrolipoyl-L-lysine + CO(2)  (intracellular)

135. MNXR55114_i, EC 2.4.2.-
   H(+) + 5-phosphoribosyl diphosphate + 4-aminobenzoate ⇌ diphosphate(3-) + CO(2) + 4-(β-D-ribofuranosyl)aminobenzene-5'-phosphate  (intracellular)
   Genes: MetaCyc_GH1C_297_MONOMER

136. MNXR55232_i
   2-Amino-4-hydroxy-6-hydroxymethyl-7,8-dihydropteridine diphosphate + 4-(β-D-ribofuranosyl)aminobenzene-5'-phosphate ⇌ 2 H(+) + diphosphate(3-) + 7,8-H2pterin-6-yl-methyl-4-(β-D-ribofuranosyl)aminobenzene 5'-phosphate  (intracellular)
   Genes: MetaCyc_GH1C_726_MONOMER

137. MNXR20786_i
   2 H(+) + 7,8-H2pterin-6-yl-methyl-4-(β-D-ribofuranosyl)aminobenzene 5'-phosphate ⇌ 7,8-H2pterin-6-ylmethyl-l-(4-aminophenyl)-1-deoxy-D-ribitol 5'-phosphate  (intracellular)

138. MNXR20787_i
   7,8-H2pterin-6-ylmethyl-l-(4-aminophenyl)-1-deoxy-D-ribitol 5'-phosphate + H2O ⇌ 7,8-H2pterin-6-ylmethyl-l-(4-aminophenyl)-1-deoxy-D-ribitol + phosphate  (intracellular)

139. MNXR62123_i, EC 2.4.2.-
   7,8-H2pterin-6-ylmethyl-l-(4-aminophenyl)-1-deoxy-D-ribitol + 5-phosphoribosyl diphosphate ⇌ 7,8-H2pterin-6-ylmethyl-l-(4-aminophenyl)-1-deoxy-5-[1-α -D- ribofuranosyl 5-phosphate]-D-ribitol + diphosphate(3-)  (intracellular)

140. MNXR24844_i, EC 2.7.7.72
   ATP + a tRNA precursor + 2 CTP(3-) ⇌ 3 diphosphate(3-) + a tRNA containing a 3' CCA end  (intracellular)
   Genes: MetaCyc_GH1C_1090_MONOMER

141. MNXR20777_i, EC 6.5.1.4
   diphosphate(3-) + Cyclic-Phosphate-Terminated-RNAs + AMP ⇌ 3-Prime-Phosphate-Terminated-RNAs + ATP  (intracellular)
   Genes: MetaCyc_GH1C_655_MONOMER

142. MNXR62201_i, EC 6.1.1.27
   2 H(+) + ATP + O-phospho-L-serine + tRNA(Cys) ⇌ diphosphate(3-) + O-phospho-L-seryl-tRNACys + AMP  (intracellular)
   Genes: MetaCyc_GH1C_574_MONOMER

143. MNXR62202_i, EC 2.5.1.73
   H(+) + phosphate + L-cysteinyl-tRNA(Cys) ⇌ O-phospho-L-seryl-tRNACys + hydrogen sulfide  (intracellular)
   Genes: MetaCyc_GH1C_1398_MONOMER

144. diphosphate phosphohydrolase, EC 3.6.1.1
   H(+) + 2 phosphate ⇌ diphosphate(3-) + H2O  (intracellular)
   Genes: MetaCyc_GH1C_234_MONOMER
   KEGG R00004

145. MNXR20784_i, EC 6.3.4.5
   H(+) + canavaninosuccinate + diphosphate(3-) + AMP ⇌ O-ureidohomoserine + ATP + L-aspartate(1-)  (intracellular)
   Genes: MetaCyc_GH1C_81_MONOMER

146. Deoxynucleoside triphosphate:DNA deoxynucleotidyltransferase, EC 2.7.7.31, 2.7.7.49, 2.7.7.7
   2'-deoxyribonucleoside triphosphate + DNA ⇌ diphosphate(3-) + DNA  (intracellular)
   Genes: MetaCyc_GH1C_405_MONOMER or MetaCyc_GH1C_906_MONOMER or MetaCyc_GH1C_907_MONOMER or MetaCyc_GH1C_12_MONOMER or MetaCyc_GH1C_30_MONOMER
   KEGG R00379

147. MNXR37948_i, EC 3.1.11.-
   DNA ⇌ a nucleoside monophosphate  (intracellular)
   Genes: MetaCyc_GH1C_405_MONOMER or MetaCyc_GH1C_906_MONOMER or MetaCyc_GH1C_907_MONOMER

148. MNXR61637_i, EC 3.1.11.6
   H2O + single-stranded DNA ⇌ a single-stranded oligodeoxyribonucleotide + a nucleoside monophosphate  (intracellular)
   Genes: MetaCyc_GH1C_530_MONOMER or MetaCyc_GH1C_531_MONOMER

149. MNXR37998_i, EC 3.1.13.1
   a tRNA precursor with a 5' extension and a long 3' trailer ⇌ a tRNA precursor with a 5' extension and a short 3' extension + a nucleoside monophosphate  (intracellular)
   Genes: MetaCyc_GH1C_1047_MONOMER

150. MNXR24313_i, EC 3.1.26.12
   a polycistronic tRNA precursor ⇌ a tRNA precursor with a 5' extension and a short 3' extension + a polycistronic tRNA precursor  (intracellular)
   Genes: MetaCyc_GH1C_1047_MONOMER

151. MNXR19665_i, EC 3.1.26.5
   a tRNA precursor with a 5' extension and a short 3' extension ⇌ a single-stranded RNA + a tRNA precursor with a short 3' extension  (intracellular)
   Genes: MetaCyc_GH1C_457_MONOMER or MetaCyc_GH1C_1047_MONOMER or MetaCyc_GH1C_1062_MONOMER or MetaCyc_GH1C_1566_MONOMER

152. MNXR24321_i, EC 3.1.26.12
   RNase E mRNA processing substrate ⇌ RNase E processing product mRNA + a single-stranded RNA  (intracellular)
   Genes: MetaCyc_GH1C_1047_MONOMER

153. MNXR19661_i, EC 3.1.26.12
   RNase E degradation substrate mRNA ⇌ a single-stranded RNA  (intracellular)
   Genes: MetaCyc_GH1C_1047_MONOMER

154. MNXR24322_i, EC 3.1.26.12
   5S rRNA + 2 a single-stranded RNA ⇌ 9S rRNA  (intracellular)
   Genes: MetaCyc_GH1C_1047_MONOMER

155. MNXR24323_i, EC 3.1.26.12
   RNase G degradation substrate mRNA ⇌ 2 a single-stranded RNA  (intracellular)
   Genes: MetaCyc_GH1C_1047_MONOMER

156. MNXR24308_i, EC 3.1.26.5
   a tRNA precursor with a 5' extension ⇌ a single-stranded RNA + an uncharged tRNA  (intracellular)
   Genes: MetaCyc_GH1C_457_MONOMER or MetaCyc_GH1C_1047_MONOMER or MetaCyc_GH1C_1062_MONOMER or MetaCyc_GH1C_1566_MONOMER

157. MNXR19663_i, EC 3.1.26.3
   RNase III mRNA processing substrate ⇌ RNase III processing product mRNA + 2 a single-stranded RNA  (intracellular)
   Genes: MetaCyc_GH1C_1047_MONOMER or MetaCyc_GH1C_1687_MONOMER

158. MNXR19554_i, EC 2.7.1.160
   H2O + nicotinamide + ADP ribose 1'',2''-cyclic phosphate + an uncharged tRNA ⇌ NAD(+) + a 2'-phospho-[ligated tRNA]  (intracellular)

159. MNXR21892_i, EC 6.5.1.-
   diphosphate(3-) + AMP + a 2'-phospho-[ligated tRNA] ⇌ a 5' half-tRNA molecule with a 2',3' cyclic phosphate on its 3' end + ATP + a 3' half-tRNA molecule with a hydroxyl on its 5' end  (intracellular)

160. MNXR19678_i, EC 3.1.27.9
   a polycistronic tRNA precursor ⇌ a 5' half-tRNA molecule with a 2',3' cyclic phosphate on its 3' end + a tRNA intron + a 3' half-tRNA molecule with a hydroxyl on its 5' end  (intracellular)
   Genes: MetaCyc_GH1C_1298_MONOMER

161. MNXR24190_i, EC 6.5.1.-
   a 3' half-tRNA molecule with a hydroxyl on its 5' end ⇌ a ligated tRNA  (intracellular)
   Genes: MetaCyc_GH1C_694_MONOMER

162. MNXR24110_i, EC 1.8.1.4
   H(+) + NADH(2-) + a [pyruvate dehydrogenase E2 protein] N6-lipoyl-L-lysine ⇌ a [pyruvate dehydrogenase E2 protein] N6-dihydrolipoyl-L-lysine + NAD(+)  (intracellular)

163. MNXR24111_i, EC 2.3.1.12
   CoA + a [pyruvate dehydrogenase E2 protein] N6-S-acetyldihydrolipoyl-L-lysine ⇌ a [pyruvate dehydrogenase E2 protein] N6-dihydrolipoyl-L-lysine + acetyl-CoA(4-)  (intracellular)

164. MNXR61853_i, EC 2.3.1.169
   CoA + a [methyl-Co(III) corrinoid Fe-S protein] + carbon monoxide ⇌ acetyl-CoA(4-) + a [Co(I) corrinoid Fe-S protein]  (intracellular)
   Genes: MetaCyc_GH1C_162_MONOMER or MetaCyc_GH1C_1142_MONOMER or MetaCyc_GH1C_1143_MONOMER or MetaCyc_GH1C_1145_MONOMER or MetaCyc_GH1C_1146_MONOMER

165. MNXR20546_i, EC 2.1.1.258
   5-methyltetrahydrofolate(2-) + a [Co(I) corrinoid Fe-S protein] ⇌ (6S)-5,6,7,8-tetrahydrofolate + a [methyl-Co(III) corrinoid Fe-S protein]  (intracellular)

166. R09093
   (6R)-5,10-methylenetetrahydrofolate + H2O ⇌ formaldehyde + (6S)-5,6,7,8-tetrahydrofolate  (intracellular)
   KEGG R09093

167. MNXR61978_i, EC 2.3.1.48
   acetyl-CoA(4-) + MNXM94345_i ⇌ an acetylated histone + CoA  (intracellular)
   Genes: MetaCyc_GH1C_1743_MONOMER

168. (S)-3-methyl-2-oxopentanoate:NAD+ 2-oxidoreductase (CoA-methylbutanoylating), EC 1.2.1.-, 1.2.1.25
   CoA + (S)-3-methyl-2-oxovalerate + NAD(+) ⇌ NADH(2-) + CO(2) + 2-methylbutanoyl-CoA  (intracellular)
   Genes: MetaCyc_GH1C_1417_MONOMER
   KEGG R03171

169. MNXR36760_i, EC 1.3.8.5
   an oxidized electron-transfer flavoprotein + 2-methylbutanoyl-CoA ⇌ a reduced electron-transfer flavoprotein + 2-methylbut-2-enoyl-CoA  (intracellular)

170. MNXR20180_i, EC 1.3.8.1
   crotonoyl-CoA(4-) + a reduced electron-transfer flavoprotein ⇌ an oxidized electron-transfer flavoprotein + butanoyl-CoA  (intracellular)

171. MNXR7076_i, EC 4.1.1.68
   H(+) + (3E)-5-oxopent-3-ene-1,2,5-tricarboxylate ⇌ CO(2) + 2-oxohept-3-enedioate  (intracellular)
   Genes: MetaCyc_GH1C_158_MONOMER

172. MNXR37414_i, EC 2.3.1.47
   H(+) + a pimelyl-[acp] + L-alanine zwitterion ⇌ 8-amino-7-oxononanoic acid zwitterion + CO(2) + holo-[acyl-carrier protein]  (intracellular)
   Genes: MetaCyc_GH1C_1740_MONOMER

173. MNXR62641_i, EC 2.5.1.3
   2 H(+) + 2-Methyl-4-amino-5-hydroxymethylpyrimidine diphosphate + (R,Z)- 2-(2-carboxy-4-methylthiazol-5(2H)-ylidene)ethyl phosphate ⇌ diphosphate(3-) + CO(2) + thiamine(1+) monophosphate(2-)  (intracellular)
   Genes: MetaCyc_GH1C_1305_MONOMER

174. MNXR62640_i, EC 2.5.1.3
   2 H(+) + 2-Methyl-4-amino-5-hydroxymethylpyrimidine diphosphate + 2-(2-carboxy-4-methylthiazol-5-yl)ethyl phosphate ⇌ diphosphate(3-) + CO(2) + thiamine(1+) monophosphate(2-)  (intracellular)
   Genes: MetaCyc_GH1C_1305_MONOMER

175. MNXR24112_i, EC 1.2.4.1
   H(+) + pyruvate + a [pyruvate dehydrogenase E2 protein] N6-lipoyl-L-lysine ⇌ CO(2) + a [pyruvate dehydrogenase E2 protein] N6-S-acetyldihydrolipoyl-L-lysine  (intracellular)

176. MNXR62612_i
   Thiamine diphosphate + a [pyruvate dehydrogenase E2 protein] N6-S-acetyldihydrolipoyl-L-lysine ⇌ a [pyruvate dehydrogenase E2 protein] N6-lipoyl-L-lysine + 2-Hydroxyethyl-ThPP  (intracellular)

177. 2-Acetolactate pyruvate-lyase (carboxylating), EC 2.2.1.6
   pyruvate + 2-Hydroxyethyl-ThPP ⇌ H(+) + 2-acetyllactate + Thiamine diphosphate  (intracellular)
   Genes: GYY_RS00800 or ilvN or GYY_RS03215
   KEGG R03050, R04672

178. MNXR63860_i, EC 2.7.7.77
   H(+) + MoO2-molybdopterin cofactor + GTP ⇌ diphosphate(3-) + Mo(VI)-molybdopterin guanine dinucleotide  (intracellular)
   Genes: MetaCyc_GH1C_733_MONOMER

179. MNXR62135_i, EC 2.9.1.2
   selenophosphate + O-phospho-L-seryl-tRNA(Sec) ⇌ diphosphate(3-) + H2O + L-selenocysteinyl-tRNA(Sec)  (intracellular)
   Genes: MetaCyc_GH1C_711_MONOMER

180. MNXR55148_i
   H(+) + ATP + coenzyme gamma-F420-2(4-) ⇌ H(+) + diphosphate(3-) + coenzyme F390 (adenosine)  (intracellular)
   Genes: MetaCyc_GH1C_175_MONOMER or MetaCyc_GH1C_546_MONOMER

181. MNXR14612_i, EC 2.7.7.48, 2.7.7.6
   diphosphate(3-) + RNA ⇌ RNA + ribonucleoside triphosphate  (intracellular)
   Genes: MetaCyc_GH1C_468_MONOMER or MetaCyc_GH1C_1589_MONOMER or MetaCyc_GH1C_99_MONOMER or MetaCyc_GH1C_263_MONOMER or MetaCyc_GH1C_277_MONOMER or MetaCyc_GH1C_467_MONOMER or MetaCyc_GH1C_1481_MONOMER or MetaCyc_GH1C_1485_MONOMER or MetaCyc_GH1C_1487_MONOMER or MetaCyc_GH1C_1519_MONOMER or MetaCyc_GH1C_1520_MONOMER or MetaCyc_GH1C_1521_MONOMER or MetaCyc_GH1C_1522_MONOMER or MetaCyc_GH1C_1523_MONOMER

182. MNXR61660_i, EC 3.1.27.1, 3.1.27.5
   RNA + H2O ⇌ a 3' phosphooligonucleotide + nucleoside 3'-phosphate  (intracellular)
   Genes: MetaCyc_GH1C_1047_MONOMER

183. 3'-Ribonucleotide phosphohydrolase, EC 3.1.3.31, 3.1.3.6
   H2O + nucleoside 3'-phosphate ⇌ ribonucleoside + phosphate  (intracellular)
   Genes: MetaCyc_GH1C_1216_MONOMER
   KEGG R03060

184. ATP:nucleoside-diphosphate phosphotransferase, EC 2.7.4.6
   H(+) + ATP + ribonucleoside diphosphate ⇌ ribonucleoside triphosphate + ADP  (intracellular)
   Genes: MetaCyc_GH1C_301_MONOMER
   KEGG R00331

185. MNXR62120_i
   H2O + 2'-deoxyribonucleoside triphosphate + an oxidized flavodoxin ⇌ a reduced flavodoxin + ribonucleoside triphosphate  (intracellular)
   Genes: MetaCyc_GH1C_242_MONOMER

186. MNXR24365_i
   H2O + dATP + an oxidized flavodoxin ⇌ ATP + a reduced flavodoxin  (intracellular)

187. MNXR20824_i, EC 3.5.4.n2
   H2O + GTP ⇌ H(+) + diphosphate(3-) + 7,8-dihydro-D-neopterin 2',3'-cyclic phosphate(1-) + formate  (intracellular)
   Genes: MetaCyc_GH1C_40_MONOMER

188. MNXR22084_i
   H2O + 7,8-dihydro-D-neopterin 2',3'-cyclic phosphate(1-) ⇌ H(+) + 7,8-dihydroneopterin 2'-phosphate  (intracellular)
   Genes: MetaCyc_GH1C_245_MONOMER

189. MNXR22085_i, EC 3.6.1.-
   phosphate + 7,8-dihydroneopterin ⇌ 7,8-dihydroneopterin 2'-phosphate + H2O  (intracellular)

190. MNXR1579_i
   H2O + 7,8-dihydro-D-neopterin 2',3'-cyclic phosphate(1-) ⇌ H(+) + 7,8-dihydroneopterin 3'-phosphate(2-)  (intracellular)
   Genes: MetaCyc_GH1C_245_MONOMER

191. glycinamide ribonucleotide transformylase, EC 2.1.2.-
   H(+) + N(2)-formyl-N(1)-(5-phospho-D-ribosyl)glycinamide(2-) + ADP + phosphate ⇌ ATP + formate + N(1)-(5-phospho-D-ribosyl)glycinamide(1-)  (intracellular)
   Genes: MetaCyc_GH1C_138_MONOMER
   KEGG R06974

192. GTP 7,8-8,9-dihydrolase, EC 3.5.4.16
   H2O + GTP ⇌ H(+) + formate + 7,8-dihydroneopterin 3'-triphosphate(4-)  (intracellular)
   Genes: MetaCyc_GH1C_40_MONOMER
   KEGG R00424

193. MNXR9544_i, EC 4.1.99.18
   diphosphate(3-) + precursor Z ⇌ GTP  (intracellular)
   Genes: MetaCyc_GH1C_607_MONOMER or MetaCyc_GH1C_763_MONOMER or MetaCyc_GH1C_1804_MONOMER

194. MNXR63502_i, EC 2.7.7.75
   H(+) + ATP + molybdopterin(3-) ⇌ diphosphate(3-) + adenylyl-molybdopterin  (intracellular)
   Genes: MetaCyc_GH1C_1645_MONOMER

195. adenylyl-molybdopterin:molybdate molybdate transferase (AMP-forming), EC 2.10.1.1
   H(+) + molybdic acid + adenylyl-molybdopterin ⇌ 3 H(+) + AMP + H2O + MoO2-molybdopterin cofactor  (intracellular)
   Genes: MetaCyc_GH1C_762_MONOMER
   KEGG R09735

196. MNXR21418_i, EC 2.7.7.80
   a carboxy-adenylated small subunit of molybdopterin synthase + diphosphate(3-) ⇌ a small subunit of molybdopterin synthase + ATP  (intracellular)

197. MNXR63500_i, EC 2.8.1.12
   2 a small subunit of molybdopterin synthase + molybdopterin(3-) ⇌ 2 a thiocarboxylated small subunit of molybdopterin synthase + precursor Z + H2O  (intracellular)
   Genes: MetaCyc_GH1C_1393_MONOMER

198. MNXR22178_i, EC 2.8.1.11
   a carboxy-adenylated small subunit of molybdopterin synthase + an [L-cysteine desulfurase]-S-sulfanyl-L-cysteine ⇌ a thiocarboxylated small subunit of molybdopterin synthase + AMP + an L-cysteine desulfurase  (intracellular)

199. MNXR24160_i, EC 2.8.1.7
   L-cysteine zwitterion + an L-cysteine desulfurase ⇌ L-alanine zwitterion + an [L-cysteine desulfurase]-S-sulfanyl-L-cysteine  (intracellular)

200. MNXR24304_i, EC 2.1.3.-
   diphosphate(3-) + AMP + MONOMER0-4166 + phosphate ⇌ carbamoyl phosphate(2-) + EG10487-MONOMER + ATP  (intracellular)
   Genes: MetaCyc_GH1C_154_MONOMER

201. MNXR20176_i, EC 6.3.4.15
   a biotinylated [BCCP monomer] + diphosphate(3-) + AMP ⇌ a [biotin-carboxyl-carrier protein monomer] + ATP + biotin  (intracellular)
   Genes: MetaCyc_GH1C_134_MONOMER

202. MNXR62045_i, EC 1.6.5.3
   5 H(+) + NADH(2-) + L-glutamine residue ⇌ 4 H(+) + an ubiquinol + NAD(+)  (intracellular)
   Genes: MetaCyc_GH1C_957_MONOMER or MetaCyc_GH1C_1621_MONOMER or MetaCyc_GH1C_1794_MONOMER

203. MNXR63948_i, EC 1.3.5.2, 1.3.99.11
   (S)-dihydroorotate + L-glutamine residue ⇌ an ubiquinol + orotate  (intracellular)
   Genes: MetaCyc_GH1C_1060_MONOMER

204. MNXR64189_i, EC 1.3.5.1
   succinate(2-) + L-glutamine residue ⇌ an ubiquinol + fumarate(2-)  (intracellular)
   Genes: MetaCyc_GH1C_1435_MONOMER

205. MNXR22505_i, EC 4.3.2.1
   L-canavanine + fumarate(2-) ⇌ canavaninosuccinate  (intracellular)
   Genes: MetaCyc_GH1C_17_MONOMER

206. MNXR52112_i, EC 1.3.5.4
   succinate(2-) + a menaquinone ⇌ a menaquinol + fumarate(2-)  (intracellular)
   Genes: MetaCyc_GH1C_1435_MONOMER

207. MNXR52443_i, EC 1.3.5.2
   orotate + a menaquinol ⇌ (S)-dihydroorotate + a menaquinone  (intracellular)
   Genes: MetaCyc_GH1C_1060_MONOMER

208. MNXR49242_i, EC 1.3.5.2
   orotate + an electron-transfer-related quinol ⇌ (S)-dihydroorotate + an electron-transfer-related quinone  (intracellular)
   Genes: MetaCyc_GH1C_1060_MONOMER

209. MNXR24306_i, EC 3.1.26.12
   a polycistronic tRNA precursor ⇌ a polycistronic tRNA precursor + a tRNA precursor with a 5' extension and a long 3' trailer  (intracellular)
   Genes: MetaCyc_GH1C_1047_MONOMER

210. MNXR36848_i, EC 3.1.13.1
   a nucleoside monophosphate ⇌ RNase II degradation substrate mRNA  (intracellular)
   Genes: MetaCyc_GH1C_1047_MONOMER

211. MNXR61655_i, EC 3.1.26.4
   H2O + a RNA-DNA hybrid ⇌ DNA + a nucleoside monophosphate  (intracellular)
   Genes: MetaCyc_GH1C_973_MONOMER or MetaCyc_GH1C_1533_MONOMER

212. MNXR61647_i, EC 3.1.21.7
   H2O + DNA ⇌ a 5'-phospho terminated DNA + a 3'-hydroxy terminated DNA  (intracellular)
   Genes: MetaCyc_GH1C_83_MONOMER

213. MNXR64187_i, EC 6.2.1.5
   ADP + phosphate + succinyl-CoA ⇌ CoA + succinate(2-) + ATP  (intracellular)
   Genes: MetaCyc_GH1C_1266_MONOMER or MetaCyc_GH1C_1117_MONOMER

214. MNXR64188_i, EC 6.2.1.4
   H(+) + CoA + succinate(2-) + GTP ⇌ GDP(2-) + phosphate + succinyl-CoA  (intracellular)
   Genes: MetaCyc_GH1C_1266_MONOMER

215. Itaconate:CoA ligase (GDP-forming), EC 6.2.1.4
   H(+) + CoA + itaconate(2-) + GTP ⇌ itaconyl-CoA(5-) + GDP(2-) + phosphate  (intracellular)
   Genes: MetaCyc_GH1C_1266_MONOMER
   KEGG R02405

216. MNXR54908_i
   H(+) + (S)-lactate + GTP ⇌ H(+) + (2S)-2-phospholactate + GDP(2-)  (intracellular)

217. MNXR37519_i, EC 2.6.1.-
   preQ0 at position 15 of an archaeal tRNA + H2O + L-glutamine zwitterion ⇌ archaeosine at position 15 of an archaeal tRNA + L-glutamate  (intracellular)
   Genes: MetaCyc_GH1C_1761_MONOMER

218. MNXR63001_i
   L-glutamate + N-acetylglutaminylglutamine amide ⇌ L-glutamine zwitterion + N-acetylglutaminylglutamine  (intracellular)
   Genes: MetaCyc_GH1C_1820_MONOMER

219. MNXR38010_i, EC 6.3.2.-
   ATP + alpha-N-peptidyl-L-glutamate + L-glutamate ⇌ a [protein] α-L-glu-α-L-glu + ADP + phosphate  (intracellular)
   Genes: MetaCyc_GH1C_1766_MONOMER

220. MNXR22215_i
   2 Fe(2+) + 2 dioxygen ⇌ 2 Fe(3+) + 2 superoxide  (intracellular)

221. 3-isopropylmalate dehydratase, EC 4.2.1.33
   (2S)-2-isopropylmalate(2-) ⇌ (2R,3S)-3-isopropylmalate(2-)  (intracellular)
   Genes: GYY_RS06440 or GYY_RS00765 or MetaCyc_GH1C_151_MONOMER or MetaCyc_GH1C_1314_MONOMER
   KEGG R10170

222. MNXR20792_i
   (S)-4,5-dihydroxypentane-2,3-dione ⇌ (2S,4S)-2-methyl-2,4-dihydroxydihydrofuran-3-one  (intracellular)

223. MNXR20794_i
   H2O + (2S,4S)-2-methyl-2,4-dihydroxydihydrofuran-3-one ⇌ (2S,4S)-2-methyl-2,3,3,4-tetrahydroxytetrahydrofuran  (intracellular)

224. MNXR62124_i
   (S)-4,5-dihydroxypentane-2,3-dione ⇌ (2R,4S)-2-methyl-2,4-dihydroxydihydrofuran-3-one  (intracellular)

225. MNXR62125_i
   H2O + (2R,4S)-2-methyl-2,4-dihydroxydihydrofuran-3-one ⇌ (2R,4S)-2-methyltetrahydrofuran-2,3,3,4-tetrol  (intracellular)

226. MNXR37313_i
   beta-D-glucose 1-phosphate(2-) ⇌ alpha-D-glucose 1-phosphate(2-)  (intracellular)

227. MNXR61973_i, EC 2.4.1.1
   limit dextrin + alpha-D-glucose 1-phosphate(2-) ⇌ glycogen + phosphate  (intracellular)
   Genes: MetaCyc_GH1C_1378_MONOMER

228. MNXR37145_i, EC 2.4.1.1
   alpha-maltotetraose + alpha-D-glucose 1-phosphate(2-) ⇌ glycogen + phosphate  (intracellular)
   Genes: MetaCyc_GH1C_1378_MONOMER

229. MNXR37560_i, EC 2.4.1.1
   a linear malto-oligosaccharide + phosphate ⇌ a linear malto-oligosaccharide + alpha-D-glucose 1-phosphate(2-)  (intracellular)
   Genes: MetaCyc_GH1C_1378_MONOMER

230. MNXR39737_i, EC 2.4.1.1
   alpha-maltotriose + alpha-D-glucose 1-phosphate(2-) ⇌ alpha-maltotetraose + phosphate  (intracellular)
   Genes: MetaCyc_GH1C_1378_MONOMER

231. MNXR63884_i, EC 3.2.1.33
   H2O + limit dextrin ⇌ alpha-maltotetraose + a debranched limit dextrin  (intracellular)

232. MNXR37839_i, EC 2.4.1.1
   alpha-D-glucose 1-phosphate(2-) ⇌ a debranched limit dextrin + phosphate  (intracellular)
   Genes: MetaCyc_GH1C_1378_MONOMER

233. MNXR39730_i, EC 2.4.1.25
   beta-D-glucose + alpha-maltotetraose ⇌ alpha-maltotriose + beta-maltose  (intracellular)

234. MNXR39720_i, EC 3.2.1.20
   H2O + alpha-maltotriose ⇌ beta-maltose + alpha-D-glucose  (intracellular)

235. MNXR61972_i, EC 2.4.1.21
   ADP + alpha-D-glucose ⇌ ADP-D-glucose + alpha-D-glucose  (intracellular)
   Genes: MetaCyc_GH1C_1455_MONOMER

236. MNXR14470_i, EC 3.2.1.-, 3.2.1.20, 3.2.1.3
   H2O + nigerose ⇌ 2 alpha-D-glucose  (intracellular)
   Genes: MetaCyc_GH1C_1452_MONOMER

237. MNXR63885_i, EC 2.4.1.1
   phosphate + alpha-D-glucose ⇌ alpha-D-glucose 1-phosphate(2-) + alpha-D-glucose  (intracellular)
   Genes: MetaCyc_GH1C_1378_MONOMER

238. 1,4-alpha-D-Glucan:orthophosphate alpha-D-glucosyltransferase, EC 2.4.1.1
   linear maltodextrin + phosphate ⇌ linear maltodextrin + alpha-D-glucose 1-phosphate(2-)  (intracellular)
   Genes: MetaCyc_GH1C_1378_MONOMER
   KEGG R01821, R06050

239. MNXR37629_i, EC 2.4.1.1
   a long-linear glucan + phosphate ⇌ a long-linear glucan + alpha-D-glucose 1-phosphate(2-)  (intracellular)
   Genes: MetaCyc_GH1C_1378_MONOMER

240. MNXR24255_i
   beta-D-ribose ⇌ aldehydo-D-ribose  (intracellular)

241. MNXR5507_i, EC 3.2.2.-
   H2O + cytidine ⇌ aldehydo-D-ribose + cytosine  (intracellular)

242. MNXR4863_i
   H(+) + H2O + 2-(sulfomethyl)thiazolidine-4-carboxylate ⇌ sulfoacetaldehyde + L-cysteine zwitterion  (intracellular)

243. MNXR49662_i, EC 3.2.1.4
   cellodextrin ⇌ cellulose + H2O  (intracellular)
   Genes: MetaCyc_GH1C_1277_MONOMER or MetaCyc_GH1C_1452_MONOMER

244. MNXR63873_i, EC 2.7.7.-
   single-stranded DNA ⇌ a short RNA Segment  (intracellular)
   Genes: MetaCyc_GH1C_13_MONOMER or MetaCyc_GH1C_79_MONOMER or MetaCyc_GH1C_1447_MONOMER

245. MNXR61873_i, EC 3.1.1.29
   H2O + N-substituted aminoacyl-tRNA ⇌ an N-substituted amino acid + polynucleotide  (intracellular)
   Genes: MetaCyc_GH1C_697_MONOMER

246. MNXR62606_i, EC 3.1.1.29
   H2O + Asn-tRNA(Asn) ⇌ 2 H(+) + L-asparagine zwitterion + tRNA(Asn)  (intracellular)
   Genes: MetaCyc_GH1C_697_MONOMER

247. MNXR62102_i, EC 2.5.1.17
   ATP + cob(I)yrinate a,c-diamide ⇌ adenosylcob(III)yrinate a,c-diamide + triphosphate(4-)  (intracellular)

248. MNXR49336_i, EC 5.2.1.8
   peptidylproline (ω = 180) ⇌ peptidylproline (ω = 0)  (intracellular)
   Genes: MetaCyc_GH1C_734_MONOMER or MetaCyc_GH1C_1289_MONOMER or MetaCyc_GH1C_1290_MONOMER or MetaCyc_GH1C_1349_MONOMER

249. MNXR48354_i, EC 5.4.99.12
   a tRNA pseudouridine38-40 ⇌ a tRNA uridine38-40  (intracellular)
   Genes: MetaCyc_GH1C_18_MONOMER or MetaCyc_GH1C_690_MONOMER or MetaCyc_GH1C_1173_MONOMER or MetaCyc_GH1C_286_MONOMER

250. MNXR11325_i, EC 2.7.8.26
   H(+) + GMP(3-) + adenosylcobalamin 5'-phosphate ⇌ adenosylcobinamide-GDP + alpha-ribazole 5'-phosphate(2-)  (intracellular)
   Genes: MetaCyc_GH1C_1079_MONOMER

251. MNXR24324_i, EC 3.1.13.1
   AMP + RNase II substrate with no poly-A tail ⇌ RNase II poly-A substrate mRNA  (intracellular)
   Genes: MetaCyc_GH1C_1047_MONOMER

252. MNXR24218_i, EC 5.4.3.-
   L-lysinium(1+) ⇌ (R)-β-lysine  (intracellular)
   Genes: MetaCyc_GH1C_1001_MONOMER

253. MNXR63871_i
   ADP + single-stranded DNA + phosphate ⇌ a supercoiled duplex DNA + ATP  (intracellular)
   Genes: MetaCyc_GH1C_815_MONOMER

254. MNXR9339_i, EC 3.1.3.73
   H2O + adenosylcobalamin 5'-phosphate ⇌ adenosylcobalamin + phosphate  (intracellular)

255. MNXR56429_i, EC 3.1.3.3
   H(+) + serine zwitterion + phosphate ⇌ H(+) + O-phosphonatooxyserine(2-) + H2O  (intracellular)
   Genes: MetaCyc_GH1C_766_MONOMER

256. MNXR62134_i, EC 2.7.1.164
   ATP + L-seryl-tRNA(Sec) ⇌ ADP + O-phospho-L-seryl-tRNA(Sec)  (intracellular)
   Genes: MetaCyc_GH1C_1651_MONOMER

257. MNXR21947_i, EC 2.4.2.-
   7-cyano-7-deazaguanine + guanine at position 15 of an archaeal tRNA ⇌ preQ0 at position 15 of an archaeal tRNA + guanine  (intracellular)
   Genes: MetaCyc_GH1C_696_MONOMER

258. MNXR21891_i, EC 3.1.4.-
   H2O + ADP ribose 1'',2''-cyclic phosphate ⇌ H(+) + ADP-D-ribose 1''-phosphate(4-)  (intracellular)

259. MNXR9408_i, EC 3.1.3.84
   H2O + ADP-D-ribose 1''-phosphate(4-) ⇌ ADP-D-ribose + phosphate  (intracellular)

260. MNXR19655_i, EC 3.1.22.4
   DNA combined with exogenous DNA to form a recombinational junction ⇌ resolution of recombinational junction formation of two intact strands  (intracellular)
   Genes: MetaCyc_GH1C_356_MONOMER

261. MNXR61838_i, EC 5.99.1.3
   ATP + double-stranded DNA ⇌ a negatively supercoiled DNA + ADP + phosphate  (intracellular)
   Genes: MetaCyc_GH1C_1151_MONOMER or MetaCyc_GH1C_1597_MONOMER

262. MNXR20040_i, EC 5.99.1.2
   a negatively supercoiled DNA ⇌ a relaxed DNA  (intracellular)
   Genes: MetaCyc_GH1C_1118_MONOMER

263. MNXR9190_i, EC 5.4.99.25
   a tRNA pseudouridine55 ⇌ a tRNA uridine55  (intracellular)
   Genes: MetaCyc_GH1C_101_MONOMER

264. MNXR19648_i, EC 3.1.21.2
   an AP(apurinic or apyrimidinic) site created by glycosylic bond cleavage ⇌ AP site removed from DNA  (intracellular)
   Genes: MetaCyc_GH1C_1848_MONOMER

265. MNXR62919_i, EC 3.1.3.27
   H2O + phosphatidylglycerophosphate (1-octadecenoyl(9Z), 2-palmitoyl) ⇌ phosphate + 1-18:1-2-16:0-phosphatidylglycerol  (intracellular)
   Genes: MetaCyc_GH1C_1763_MONOMER

266. MNXR63987_i, EC 1.17.4.-
   H2O + dADP + an oxidized NrdH glutaredoxin-like protein ⇌ ADP + a reduced NrdH glutaredoxin-like protein  (intracellular)

267. MNXR22264_i, EC 3.4.23.52
   an archaeal preflagellin + H2O ⇌ a leader sequence + an archaeal flagellin  (intracellular)
   Genes: MetaCyc_GH1C_752_MONOMER

268. ATP:protein phosphotransferase, EC 2.7.1.13, 2.7.11.1, 2.7.11.10, 2.7.11.11, 2.7.11.12, 2.7.11.13, 2.7.11.17, 2.7.11.21, 2.7.11.22, 2.7.11.24, 2.7.11.25, 2.7.11.30, 2.7.11.8, 2.7.11.9, 2.7.12.1, 2.7.12.2
   ATP + protein polypeptide chain ⇌ a phosphoprotein + ADP  (intracellular)
   Genes: MetaCyc_GH1C_1778_MONOMER
   KEGG R00162

269. BIOMASS_REACTION
   glycine + L-tyrosine zwitterion + L-aspartate(1-) + L-lysinium(1+) + L-threonine zwitterion + L-isoleucine zwitterion + L-leucine zwitterion + L-valine zwitterion + L-argininium(1+) + L-asparagine zwitterion + glutamate(1-) + L-glutamine zwitterion + L-proline + L-histidine zwitterion + L-alanine zwitterion + L-serine + L-cysteine zwitterion + L-methionine zwitterion + L-phenylalanine + L-tryptophan zwitterion + AMP + GMP(3-) + CMP + UMP(2-) + dAMP + dGMP(2-) + dCMP(2-) + dTMP + glycogen + ATP → ADP + phosphate + biomass  (biomass)

270. MNXR23192_i
   H(+) + HSO(3)(-) ⇌ HSO(3)(-)  (intracellular)